Histidine metabolism in Clostridioides difficile 630
Subsystem of 272563.120 (emmamglass/PATHGENN), a genome-scale metabolic model of Clostridioides difficile 630. It holds 13 reactions and 21 genes.
The model file names no subsystems; reactions are grouped by the subsystem or pathway that their identifiers have in BiGG, VMH, KEGG or MetaCyc, so a group may be only a fragment of its pathway.
Identifiers like abi:Aboo_1291 are KEGG genes, often of other species, which seem to stand in for this genome's matching genes.

reaction | equation | compartment | EC | gene rule | PMID
4-imidazolone-5-propanoate amidohydrolase | 4-Imidazolone-5-propanoate + H2O => N-Formimino-L-glutamate | cytosol | 3.5.2.7 | abi:Aboo_1291 or tpk:JO40_03860 | -
5-Formiminotetrahydrofolate:L-glutamate N-formiminotransferase | 5-Formiminotetrahydrofolate + L-Glutamate <=> Tetrahydrofolate + N-Formimino-L-glutamate | cytosol | 2.1.2.5 | bbau:AEM51_01765 | -
Phosphoribosyladenosine Triphosphate:Pyrophosphate Phosphoribosyltransferase | ATP + PRPP => PPi + H+ + Phosphoribosyl-ATP | cytosol | 2.4.2.17 | cdf:CD630_15470 or cdf:CD630_15480 | -
Phosphoribosyl-Atp Pyrophosphatase | Phosphoribosyl-ATP + H2O => Phosphoribosyl-AMP + PPi + 2 H+ | cytosol | 3.6.1.31 | cdf:CD630_15540 | -
1-(5-phospho-D-ribosyl)-AMP 1,6-hydrolase | H2O + Phosphoribosyl-AMP <=> phosphoribosylformiminoaicar-phosphate | cytosol | 3.5.4.19 | cdf:CD630_15540 | -
1-(5-Phosphoribosyl)-5-[(5-Phosphoribosylamino)Methylideneamino]Imidazole-4-Carboxamide Ketol-Isomerase | phosphoribosylformiminoaicar-phosphate <=> phosphoribulosylformimino-AICAR-phosphate | cytosol | 5.3.1.16 | cdf:CD630_15520 | -
GLUTAMIDOTRANS-RXN | L-Glutamine + phosphoribulosylformimino-AICAR-phosphate => D-erythro-imidazol-glycerol-phosphate + L-Glutamate + H+ + AICAR | cytosol | 2.4.2.-, 4.1.3.-, 4.3.2.10 | cdf:CD630_15530 or cdf:CD630_15510 | -
5-Amino-2-oxopentanoate:2-oxoglutarate aminotransferase | imidazole acetol-phosphate + L-Glutamate <=> 2-Oxoglutarate + L-histidinol-phosphate | cytosol | 2.6.1.9 | cdf:CD630_15490 or cdf:CD630_22000 or tep:TepRe1_2041 | -
HISTIDPHOS-RXN | L-histidinol-phosphate + H2O => Phosphate + L-Histidinol | cytosol | 3.1.3.15 | cdf:CD630_10690 or pste:PSTEL_21570 or cdf:CD630_21910 or meku:HUW50_06775 or cdf:CD630_07370 or ert:EUR_24750 | -
Histidinol dehydrogenase | L-Histidinol + NAD <=> NADH + H+ + L-Histidinal | cytosol | 1.1.1.23 | cdf:CD630_15820 | -
Histidinal dehydrogenase | L-Histidinal + H2O + NAD <=> L-Histidine + NADH + 2 H+ | cytosol | 1.1.1.23 | cdf:CD630_15820 | -
D-erythro-1-(Imidazol-4-yl)glycerol 3-phosphate hydro-lyase | D-erythro-imidazol-glycerol-phosphate => H2O + imidazole acetol-phosphate | cytosol | 4.2.1.19 | cdf:CD630_15500 | -
Imidazole acetaldehyde:NAD+ oxidoreductase | Imidazole acetaldehyde + H2O + NAD <=> 4-Imidazoleacetate + NADH + 2 H+ | cytosol | 1.2.1.3 | cdf:CD630_22060 | -